Phenylalanine metabolism in Escherichia coli KTE102
Subsystem of AGORA2 Escherichia coli KTE102, a genome-scale metabolic model of Escherichia coli KTE102, version 2.01. It holds 29 reactions and 34 genes.

reaction | equation | compartment | EC | gene rule | PMID
3HCINNMH: 3-hydroxycinnamate hydroxylase | 3-hydroxycinnamic acid + H+ + NADH + O2 => 2,3-dihydroxicinnamic acid + H2O + NAD+ | cytosol | 1.14.13.- | A1WO_RS14585 | -
DHCINDO: 2,3-dihydroxycinnamate 1,2-dioxygenase | 2,3-dihydroxicinnamic acid + O2 => H+ + 2-hydroxy-6-ketononatrienedioate | cytosol | 1.13.11.16 | A1WO_RS14580 | -
HKNTDH: 2-hydroxy-6-ketononotrienedioate hydrolase | H2O + 2-hydroxy-6-ketononatrienedioate => Fumarate + H+ + 2-Oxopent-4-enoate | cytosol | 3.7.1.14 | A1WO_RS14575 | -
OP4ENH: 2-oxopent-4-enoate hydratase | H2O + 2-Oxopent-4-enoate => 4-Hydroxy-2-oxopentanoate | cytosol | 4.2.1.80 | A1WO_RS14570 or WP_000160734.1 | -
HOPNTAL: 4-hydroxy-2-oxopentanoate aldolase | 4-Hydroxy-2-oxopentanoate => Acetaldehyde + Pyruvate | cytosol | 4.1.3.39 | (A1WO_RS14560 or WP_001013499.1) or (WP_001013499.1 or A1WO_RS14560) | -
3HPPPNH: 3-(3-hydroxy-phenyl)propionate hydroxylase | 3-(3-hydroxy-phenyl)propionate + H+ + NADH + O2 => 3-(2,3-Dihydroxyphenyl)propanoate + H2O + NAD+ | cytosol | 1.14.13.- | A1WO_RS14585 | -
HPPPNDO: 2,3-dihydroxypheylpropionate 1,2-dioxygenase | 3-(2,3-Dihydroxyphenyl)propanoate + O2 => H+ + 2-Hydroxy-6-oxonona-2,4-diene-1,9-dioate | cytosol | 1.13.11.16 | A1WO_RS14580 | -
HKNDDH: 2-hydroxy-6-ketonona-2,4-dienedioic acid hydrolase | H2O + 2-Hydroxy-6-oxonona-2,4-diene-1,9-dioate => H+ + 2-Oxopent-4-enoate + Succinate | cytosol | 3.7.1.- | A1WO_RS14575 | -
CINNDO: Cinnamate dioxygenase | trans-Cinnamate + H+ + NADH + O2 => cis-3-(3-carboxyethenyl)-3,5-cyclohexadiene-1,2-diol + NAD+ | cytosol | 1.14.12.19, 1.14.12.- | A1WO_RS03600 or A1WO_RS03595 | -
DHCIND: 2,3-dihydroxycinnamate dehydrogenase | cis-3-(3-carboxyethenyl)-3,5-cyclohexadiene-1,2-diol + NAD+ => 2,3-dihydroxicinnamic acid + H+ + NADH | cytosol | 1.3.1.87 | A1WO_RS03585 | -
DDPA: 3-deoxy-D-arabino-heptulosonate 7-phosphate synthetase | D-Erythrose 4-phosphate + H2O + Phosphoenolpyruvate => 2-Dehydro-3-deoxy-D-arabino-heptonate 7-phosphate + phosphate | cytosol | 4.1.2.15 | unknown genes and (A1WO_RS03285 or A1WO_RS12545 or A1WO_RS08030) | -
DHQS: 3-dehydroquinate synthase | 2-Dehydro-3-deoxy-D-arabino-heptonate 7-phosphate => 3-Dehydroquinate + phosphate | cytosol | 4.2.3.4 | WP_000439850.1 or A1WO_RS21435 | -
DHQTi: 3-dehydroquinate dehydratase, irreversible | 3-Dehydroquinate => 3-Dehydroshikimate + H2O | cytosol | 4.2.1.10 | A1WO_RS08080 | -
SHK3Dr: shikimate dehydrogenase | 3-Dehydroshikimate + H+ + NADPH <=> NADP+ + Shikimate | cytosol | 1.1.1.25 | A1WO_RS21865 or WP_000451218.1 | -
SHKK: shikimate kinase | ATP + Shikimate => ADP + H+ + Shikimate 5-phosphate | cytosol | 2.7.1.71 | 1182701.3.270_1.peg | -
PSCVT: 3-phosphoshikimate 1-carboxyvinyltransferase | Phosphoenolpyruvate + Shikimate 5-phosphate <=> 5-O-(1-Carboxyvinyl)-3-phosphoshikimate + phosphate | cytosol | 2.5.1.19 | 1182701.3.2327_6.peg | -
CHORS: chorismate synthase | 5-O-(1-Carboxyvinyl)-3-phosphoshikimate => chorismate + phosphate | cytosol | 4.2.3.5 | 1182701.3.3884_9.peg | -
CHORM: chorismate mutase | chorismate => Prephenate | cytosol | 5.4.99.5 | 1182701.3.1851_10.peg or 1182701.3.4133_10_13.peg or 1182701.3.4134_10_23.peg | -
LAGAT: L-arogenate aminotransferase | L-Arogenate + 2-Oxoglutarate <=> L-glutamate + Prephenate | cytosol | - | WP_001301395.1 or A1WO_RS01090 | -
PHETA1: Phenylalanine Transaminase | 2-Oxoglutarate + L-phenylalanine <=> L-glutamate + keto-phenylpyruvate | cytosol | 2.6.1.1, 2.6.1.42, 2.6.1.5, 2.6.1.57, 2.6.1.58, 2.6.1.9 | 1182701.3.1067_16.peg or 1182701.3.2347_21.peg or 1182701.3.3563_20.peg or 1182701.3.4514_21.peg | -
LARGNAT: L-arogenate:2-oxoglutarate aminotransferase | L-Arogenate + Oxaloacetate <=> L-aspartate + Prephenate | cytosol | 2.6.1.57 | 1182701.3.1067_16.peg or 1182701.3.2347_21.peg or 1182701.3.3563_20.peg or 1182701.3.4514_21.peg | -
PPNDH: prephenate dehydratase | H+ + Prephenate => CO2 + H2O + keto-phenylpyruvate | cytosol | 4.2.1.51 | 1182701.3.4133_10_13.peg | -
MELTOX: Melilotate 3-monooxygenase | H+ + Melilotate + NADH + O2 => 3-(2,3-Dihydroxyphenyl)propanoate + H2O + NAD+ | cytosol | 1.14.13.4 | A1WO_RS14585 | -
PACCOAL: Phenylacetate Coenzyme A Ligase | ATP + CoA + phenylacetate => AMP + phenylacetyl-CoA(4-) + Diphosphate | cytosol | 6.2.1.30 | - | -
PHACOAO: predicted multicomponent oxygenase/reductase subunit for phenylacetic acid degradation | H2O + O2 + phenylacetyl-CoA(4-) => cis-dihydrodiol derivative of phenylacetyl-CoA | cytosol | 1.14.13.149 | - | -
KACOAT2: Beta-ketoadipyl-CoA thiolase | CoA + cis-dihydrodiol derivative of phenylacetyl-CoA + H2O => Acetyl-CoA + 3-hydroxyadipyl-CoA | cytosol | 2.3.1.16 | - | -
PHYCBOXL: L-Phenylalanine Carboxy-Lyase | H+ + L-phenylalanine => CO2 + 2-phenylethanamine | cytosol | 4.1.1.28, 4.1.1.53 | WP_001005586.1 or A1WO_RS18470 | -
PPPNDO: Phenylpropanoate Dioxygenase | H+ + NADH + O2 + Phenylpropanoate => cis-3-(3-carboxyethyl)-3,5-cyclohexadiene-1,2-diol + NAD+ | cytosol | 1.14.12.19 | A1WO_RS03600 or A1WO_RS03595 or (A1WO_RS03580 and A1WO_RS03590) | -
DHPPD: 2,3-dihydroxyphenylpropionate dehydrogenase | cis-3-(3-carboxyethyl)-3,5-cyclohexadiene-1,2-diol + NAD+ => 3-(2,3-Dihydroxyphenyl)propanoate + H+ + NADH | cytosol | 1.3.1.87 | A1WO_RS03585 | -